Organism: Homo sapiens

## Associated metabolites
PC(20:4(5Z,8Z,11Z,14Z)-OH(18R)/DiMe(11,3)); PC(20:4(5Z,8Z,11Z,14Z)-OH(18R)/DiMe(11,5)); PC(20:4(5Z,8Z,11Z,14Z)-OH(18R)/DiMe(13,5)); PC(20:4(5Z,8Z,11Z,14Z)-OH(18R)/DiMe(9,3)); PC(20:4(5Z,8Z,11Z,14Z)-OH(18R)/DiMe(9,5)); PC(20:4(5Z,8Z,11Z,14Z)-OH(18R)/P-16:0); PC(20:4(5Z,8Z,11Z,14Z)-OH(18R)/P-18:0); PC(20:4(5Z,8Z,11Z,14Z)-OH(18R)/P-18:1(11Z)); PC(20:4(5Z,8Z,11Z,14Z)-OH(18R)/P-18:1(9Z)); PC(20:4(5Z,8Z,11Z,14Z)-OH(19S)/14:0); PC(20:4(5Z,8Z,11Z,14Z)-OH(19S)/14:1(9Z)); PC(20:4(5Z,8Z,11Z,14Z)-OH(19S)/15:0); PC(20:4(5Z,8Z,11Z,14Z)-OH(19S)/16:0); PC(20:4(5Z,8Z,11Z,14Z)-OH(19S)/16:1(9Z)); PC(20:4(5Z,8Z,11Z,14Z)-OH(19S)/17:0); PC(20:4(5Z,8Z,11Z,14Z)-OH(19S)/18:0); PC(20:4(5Z,8Z,11Z,14Z)-OH(19S)/18:1(11Z)); PC(20:4(5Z,8Z,11Z,14Z)-OH(19S)/18:1(9Z)); PC(20:4(5Z,8Z,11Z,14Z)-OH(19S)/18:2(9Z,12Z)); PC(20:4(5Z,8Z,11Z,14Z)-OH(19S)/18:3(6Z,9Z,12Z)); PC(20:4(5Z,8Z,11Z,14Z)-OH(19S)/18:3(9Z,12Z,15Z)); PC(20:4(5Z,8Z,11Z,14Z)-OH(19S)/18:4(6Z,9Z,12Z,15Z)); PC(20:4(5Z,8Z,11Z,14Z)-OH(19S)/20:0); PC(20:4(5Z,8Z,11Z,14Z)-OH(19S)/20:1(11Z)); PC(20:4(5Z,8Z,11Z,14Z)-OH(19S)/20:2(11Z,14Z)); PC(20:4(5Z,8Z,11Z,14Z)-OH(19S)/20:3(5Z,8Z,11Z)); PC(20:4(5Z,8Z,11Z,14Z)-OH(19S)/20:3(8Z,11Z,14Z)); PC(20:4(5Z,8Z,11Z,14Z)-OH(19S)/20:4(5Z,8Z,11Z,14Z)); PC(20:4(5Z,8Z,11Z,14Z)-OH(19S)/20:4(8Z,11Z,14Z,17Z)); PC(20:4(5Z,8Z,11Z,14Z)-OH(19S)/20:5(5Z,8Z,11Z,14Z,17Z)); PC(20:4(5Z,8Z,11Z,14Z)-OH(19S)/22:0); PC(20:4(5Z,8Z,11Z,14Z)-OH(19S)/22:1(13Z)); PC(20:4(5Z,8Z,11Z,14Z)-OH(19S)/22:2(13Z,16Z)); PC(20:4(5Z,8Z,11Z,14Z)-OH(19S)/22:3(10Z,13Z,16Z)); PC(20:4(5Z,8Z,11Z,14Z)-OH(19S)/22:4(7Z,10Z,13Z,16Z)); PC(20:4(5Z,8Z,11Z,14Z)-OH(19S)/22:5(4Z,7Z,10Z,13Z,16Z)); PC(20:4(5Z,8Z,11Z,14Z)-OH(19S)/22:5(7Z,10Z,13Z,16Z,19Z)); PC(20:4(5Z,8Z,11Z,14Z)-OH(19S)/22:6(4Z,7Z,10Z,13Z,16Z,19Z)); PC(20:4(5Z,8Z,11Z,14Z)-OH(19S)/24:0); PC(20:4(5Z,8Z,11Z,14Z)-OH(19S)/24:1(15Z)); PC(20:4(5Z,8Z,11Z,14Z)-OH(19S)/2:0); PC(20:4(5Z,8Z,11Z,14Z)-OH(19S)/DiMe(11,3)); PC(20:4(5Z,8Z,11Z,14Z)-OH(19S)/DiMe(11,5)); PC(20:4(5Z,8Z,11Z,14Z)-OH(19S)/DiMe(13,5)); PC(20:4(5Z,8Z,11Z,14Z)-OH(19S)/DiMe(9,3)); PC(20:4(5Z,8Z,11Z,14Z)-OH(19S)/DiMe(9,5)); PC(20:4(5Z,8Z,11Z,14Z)-OH(19S)/P-16:0); PC(20:4(5Z,8Z,11Z,14Z)-OH(19S)/P-18:0); PC(20:4(5Z,8Z,11Z,14Z)-OH(19S)/P-18:1(11Z)); PC(20:4(5Z,8Z,11Z,14Z)-OH(19S)/P-18:1(9Z)); PC(20:4(5Z,8Z,11Z,14Z)-OH(20)/14:0); PC(20:4(5Z,8Z,11Z,14Z)-OH(20)/14:1(9Z)); PC(20:4(5Z,8Z,11Z,14Z)-OH(20)/15:0); PC(20:4(5Z,8Z,11Z,14Z)-OH(20)/16:0); PC(20:4(5Z,8Z,11Z,14Z)-OH(20)/16:1(9Z)); PC(20:4(5Z,8Z,11Z,14Z)-OH(20)/17:0); PC(20:4(5Z,8Z,11Z,14Z)-OH(20)/18:0); PC(20:4(5Z,8Z,11Z,14Z)-OH(20)/18:1(11Z)); PC(20:4(5Z,8Z,11Z,14Z)-OH(20)/18:1(9Z)); PC(20:4(5Z,8Z,11Z,14Z)-OH(20)/18:2(9Z,12Z)); PC(20:4(5Z,8Z,11Z,14Z)-OH(20)/18:3(6Z,9Z,12Z)); PC(20:4(5Z,8Z,11Z,14Z)-OH(20)/18:3(9Z,12Z,15Z)); PC(20:4(5Z,8Z,11Z,14Z)-OH(20)/18:4(6Z,9Z,12Z,15Z)); PC(20:4(5Z,8Z,11Z,14Z)-OH(20)/20:0); PC(20:4(5Z,8Z,11Z,14Z)-OH(20)/20:1(11Z)); PC(20:4(5Z,8Z,11Z,14Z)-OH(20)/20:2(11Z,14Z)); PC(20:4(5Z,8Z,11Z,14Z)-OH(20)/20:3(5Z,8Z,11Z)); PC(20:4(5Z,8Z,11Z,14Z)-OH(20)/20:3(8Z,11Z,14Z)); PC(20:4(5Z,8Z,11Z,14Z)-OH(20)/20:4(5Z,8Z,11Z,14Z)); PC(20:4(5Z,8Z,11Z,14Z)-OH(20)/20:4(8Z,11Z,14Z,17Z)); PC(20:4(5Z,8Z,11Z,14Z)-OH(20)/20:5(5Z,8Z,11Z,14Z,17Z)); PC(20:4(5Z,8Z,11Z,14Z)-OH(20)/22:0); PC(20:4(5Z,8Z,11Z,14Z)-OH(20)/22:1(13Z)); PC(20:4(5Z,8Z,11Z,14Z)-OH(20)/22:2(13Z,16Z)); PC(20:4(5Z,8Z,11Z,14Z)-OH(20)/22:3(10Z,13Z,16Z)); PC(20:4(5Z,8Z,11Z,14Z)-OH(20)/22:4(7Z,10Z,13Z,16Z)); PC(20:4(5Z,8Z,11Z,14Z)-OH(20)/22:5(4Z,7Z,10Z,13Z,16Z)); PC(20:4(5Z,8Z,11Z,14Z)-OH(20)/22:5(7Z,10Z,13Z,16Z,19Z)); PC(20:4(5Z,8Z,11Z,14Z)-OH(20)/22:6(4Z,7Z,10Z,13Z,16Z,19Z)); PC(20:4(5Z,8Z,11Z,14Z)-OH(20)/24:0); PC(20:4(5Z,8Z,11Z,14Z)-OH(20)/24:1(15Z)); PC(20:4(5Z,8Z,11Z,14Z)-OH(20)/2:0); PC(20:4(5Z,8Z,11Z,14Z)-OH(20)/DiMe(11,3)); PC(20:4(5Z,8Z,11Z,14Z)-OH(20)/DiMe(11,5)); PC(20:4(5Z,8Z,11Z,14Z)-OH(20)/DiMe(13,5)); PC(20:4(5Z,8Z,11Z,14Z)-OH(20)/DiMe(9,3)); PC(20:4(5Z,8Z,11Z,14Z)-OH(20)/DiMe(9,5)); PC(20:4(5Z,8Z,11Z,14Z)-OH(20)/P-16:0); PC(20:4(5Z,8Z,11Z,14Z)-OH(20)/P-18:0); PC(20:4(5Z,8Z,11Z,14Z)-OH(20)/P-18:1(11Z)); PC(20:4(5Z,8Z,11Z,14Z)-OH(20)/P-18:1(9Z)); PC(20:4(5Z,8Z,11Z,14Z)/18:1(12Z)-2OH(9,10)); PC(20:4(5Z,8Z,11Z,14Z)/18:1(12Z)-O(9S,10R)); PC(20:4(5Z,8Z,11Z,14Z)/18:1(9Z)-O(12,13)); PC(20:4(5Z,8Z,11Z,14Z)/18:2(10E,12Z)+=O(9)); PC(20:4(5Z,8Z,11Z,14Z)/18:2(9Z,11E)+=O(13)); PC(20:4(5Z,8Z,11Z,14Z)/18:3(10,12,15)-OH(9)); PC(20:4(5Z,8Z,11Z,14Z)/18:3(9,11,15)-OH(13)); PC(20:4(5Z,8Z,11Z,14Z)/20:3(5Z,11Z,14Z)-O(8,9)); PC(20:4(5Z,8Z,11Z,14Z)/20:3(5Z,8Z,11Z)-O(14R,15S)); PC(20:4(5Z,8Z,11Z,14Z)/20:3(5Z,8Z,14Z)-O(11S,12R)); PC(20:4(5Z,8Z,11Z,14Z)/20:3(6,8,11)-OH(5)); PC(20:4(5Z,8Z,11Z,14Z)/20:3(8Z,11Z,14Z)-2OH(5,6)); PC(20:4(5Z,8Z,11Z,14Z)/20:3(8Z,11Z,14Z)-O(5,6)); PC(20:4(5Z,8Z,11Z,14Z)/20:4(5E,8Z,12Z,14Z)-OH(11R)); PC(20:4(5Z,8Z,11Z,14Z)/20:4(5Z,7E,11Z,14Z)-OH(9)); PC(20:4(5Z,8Z,11Z,14Z)/20:4(5Z,8Z,10E,14Z)-OH(12S)); PC(20:4(5Z,8Z,11Z,14Z)/20:4(5Z,8Z,11Z,13E)+=O(15)); PC(20:4(5Z,8Z,11Z,14Z)/20:4(5Z,8Z,11Z,13E)-OH(15S)); PC(20:4(5Z,8Z,11Z,14Z)/20:4(5Z,8Z,11Z,14Z)-OH(16R)); PC(20:4(5Z,8Z,11Z,14Z)/20:4(5Z,8Z,11Z,14Z)-OH(17)); PC(20:4(5Z,8Z,11Z,14Z)/20:4(5Z,8Z,11Z,14Z)-OH(18R)); PC(20:4(5Z,8Z,11Z,14Z)/20:4(5Z,8Z,11Z,14Z)-OH(19S)); PC(20:4(5Z,8Z,11Z,14Z)/20:4(5Z,8Z,11Z,14Z)-OH(20)); PC(20:4(5Z,8Z,11Z,14Z)/20:4(6E,8Z,11Z,13E)-2OH(5S,15S)); PC(20:4(5Z,8Z,11Z,14Z)/20:4(6E,8Z,11Z,14Z)+=O(5)); PC(20:4(5Z,8Z,11Z,14Z)/20:4(6E,8Z,11Z,14Z)-OH(5S)); PC(20:4(5Z,8Z,11Z,14Z)/20:4(6Z,8E,10E,14Z)-2OH(5S,12R)); PC(20:4(5Z,8Z,11Z,14Z)/20:4(7E,9E,11Z,13E)-3OH(5S,6R,15S)); PC(20:4(5Z,8Z,11Z,14Z)/20:4(8Z,11Z,14Z,17Z)-2OH(5S,6R)); PC(20:4(5Z,8Z,11Z,14Z)/20:5(5Z,8Z,10E,14Z,17Z)-OH(12)); PC(20:4(5Z,8Z,11Z,14Z)/20:5(5Z,8Z,11Z,14Z,16E)-OH(18)); PC(20:4(5Z,8Z,11Z,14Z)/20:5(5Z,8Z,11Z,14Z,16E)-OH(18R)); PC(20:4(5Z,8Z,11Z,14Z)/20:5(6E,8Z,11Z,14Z,17Z)-OH(5)); PC(20:4(5Z,8Z,11Z,14Z)/20:5(7Z,9Z,11E,13E,17Z)-3OH(5,6,15)); PC(20:4(5Z,8Z,11Z,14Z)/22:5(4Z,7Z,10Z,13Z,19Z)-O(16,17)); PC(20:4(5Z,8Z,11Z,14Z)/22:6(4Z,7Z,10Z,12E,16Z,19Z)-OH(14)); PC(20:4(5Z,8Z,11Z,14Z)/22:6(4Z,7Z,10Z,13E,15E,19Z)-OH(17)); PC(20:4(5Z,8Z,11Z,14Z)/22:6(4Z,7Z,11E,13Z,15E,19Z)-2OH(10S,17)); PC(20:4(5Z,8Z,11Z,14Z)/22:6(4Z,8Z,10Z,13Z,16Z,19Z)-OH(7)); PC(20:4(5Z,8Z,11Z,14Z)/22:6(5Z,7Z,10Z,13Z,16Z,19Z)-OH(4)); PC(20:4(5Z,8Z,11Z,14Z)/22:6(5Z,8E,10Z,13Z,15E,19Z)-2OH(7S, 17S)); PC(20:4(5Z,8Z,11Z,14Z)/5-iso PGF2VI); PC(20:4(5Z,8Z,11Z,14Z)/6 keto-PGF1alpha); PC(20:4(5Z,8Z,11Z,14Z)/LTE4); PC(20:4(5Z,8Z,11Z,14Z)/PGD1); PC(20:4(5Z,8Z,11Z,14Z)/PGD2); PC(20:4(5Z,8Z,11Z,14Z)/PGE1); PC(20:4(5Z,8Z,11Z,14Z)/PGE2); PC(20:4(5Z,8Z,11Z,14Z)/PGF1alpha); PC(20:4(5Z,8Z,11Z,14Z)/PGF2alpha); PC(20:4(5Z,8Z,11Z,14Z)/PGJ2); PC(20:4(5Z,8Z,11Z,14Z)/TXB2); PC(20:4(6E,8Z,11Z,13E)-2OH(5S,15S)/14:0); PC(20:4(6E,8Z,11Z,13E)-2OH(5S,15S)/14:1(9Z)); PC(20:4(6E,8Z,11Z,13E)-2OH(5S,15S)/15:0); PC(20:4(6E,8Z,11Z,13E)-2OH(5S,15S)/16:0); PC(20:4(6E,8Z,11Z,13E)-2OH(5S,15S)/16:1(9Z)); PC(20:4(6E,8Z,11Z,13E)-2OH(5S,15S)/17:0); PC(20:4(6E,8Z,11Z,13E)-2OH(5S,15S)/18:0); PC(20:4(6E,8Z,11Z,13E)-2OH(5S,15S)/18:1(11Z)); PC(20:4(6E,8Z,11Z,13E)-2OH(5S,15S)/18:1(9Z)); PC(20:4(6E,8Z,11Z,13E)-2OH(5S,15S)/18:2(9Z,12Z)); PC(20:4(6E,8Z,11Z,13E)-2OH(5S,15S)/18:3(6Z,9Z,12Z)); PC(20:4(6E,8Z,11Z,13E)-2OH(5S,15S)/18:3(9Z,12Z,15Z)); PC(20:4(6E,8Z,11Z,13E)-2OH(5S,15S)/18:4(6Z,9Z,12Z,15Z)); PC(20:4(6E,8Z,11Z,13E)-2OH(5S,15S)/20:0); PC(20:4(6E,8Z,11Z,13E)-2OH(5S,15S)/20:1(11Z)); PC(20:4(6E,8Z,11Z,13E)-2OH(5S,15S)/20:2(11Z,14Z)); PC(20:4(6E,8Z,11Z,13E)-2OH(5S,15S)/20:3(5Z,8Z,11Z)); PC(20:4(6E,8Z,11Z,13E)-2OH(5S,15S)/20:3(8Z,11Z,14Z)); PC(20:4(6E,8Z,11Z,13E)-2OH(5S,15S)/20:4(5Z,8Z,11Z,14Z)); PC(20:4(6E,8Z,11Z,13E)-2OH(5S,15S)/20:4(8Z,11Z,14Z,17Z)); PC(20:4(6E,8Z,11Z,13E)-2OH(5S,15S)/20:5(5Z,8Z,11Z,14Z,17Z)); PC(20:4(6E,8Z,11Z,13E)-2OH(5S,15S)/22:0); PC(20:4(6E,8Z,11Z,13E)-2OH(5S,15S)/22:1(13Z)); PC(20:4(6E,8Z,11Z,13E)-2OH(5S,15S)/22:2(13Z,16Z)); PC(20:4(6E,8Z,11Z,13E)-2OH(5S,15S)/22:3(10Z,13Z,16Z)); PC(20:4(6E,8Z,11Z,13E)-2OH(5S,15S)/22:4(7Z,10Z,13Z,16Z)); PC(20:4(6E,8Z,11Z,13E)-2OH(5S,15S)/22:5(4Z,7Z,10Z,13Z,16Z)); PC(20:4(6E,8Z,11Z,13E)-2OH(5S,15S)/22:5(7Z,10Z,13Z,16Z,19Z)); PC(20:4(6E,8Z,11Z,13E)-2OH(5S,15S)/22:6(4Z,7Z,10Z,13Z,16Z,19Z)); PC(20:4(6E,8Z,11Z,13E)-2OH(5S,15S)/24:0); PC(20:4(6E,8Z,11Z,13E)-2OH(5S,15S)/24:1(15Z)); PC(20:4(6E,8Z,11Z,13E)-2OH(5S,15S)/2:0); PC(20:4(6E,8Z,11Z,13E)-2OH(5S,15S)/DiMe(11,3)); PC(20:4(6E,8Z,11Z,13E)-2OH(5S,15S)/DiMe(11,5)); PC(20:4(6E,8Z,11Z,13E)-2OH(5S,15S)/DiMe(13,5)); PC(20:4(6E,8Z,11Z,13E)-2OH(5S,15S)/DiMe(9,3)); PC(20:4(6E,8Z,11Z,13E)-2OH(5S,15S)/DiMe(9,5)); PC(20:4(6E,8Z,11Z,13E)-2OH(5S,15S)/P-16:0); PC(20:4(6E,8Z,11Z,13E)-2OH(5S,15S)/P-18:0); PC(20:4(6E,8Z,11Z,13E)-2OH(5S,15S)/P-18:1(11Z)); PC(20:4(6E,8Z,11Z,13E)-2OH(5S,15S)/P-18:1(9Z)); PC(20:4(6E,8Z,11Z,14Z)+=O(5)/14:0); PC(20:4(6E,8Z,11Z,14Z)+=O(5)/14:1(9Z)); PC(20:4(6E,8Z,11Z,14Z)+=O(5)/15:0); PC(20:4(6E,8Z,11Z,14Z)+=O(5)/16:0); PC(20:4(6E,8Z,11Z,14Z)+=O(5)/16:1(9Z)); PC(20:4(6E,8Z,11Z,14Z)+=O(5)/17:0); PC(20:4(6E,8Z,11Z,14Z)+=O(5)/18:0); PC(20:4(6E,8Z,11Z,14Z)+=O(5)/18:1(11Z)); PC(20:4(6E,8Z,11Z,14Z)+=O(5)/18:1(9Z)); PC(20:4(6E,8Z,11Z,14Z)+=O(5)/18:2(9Z,12Z)); PC(20:4(6E,8Z,11Z,14Z)+=O(5)/18:3(6Z,9Z,12Z)); PC(20:4(6E,8Z,11Z,14Z)+=O(5)/18:3(9Z,12Z,15Z)); PC(20:4(6E,8Z,11Z,14Z)+=O(5)/18:4(6Z,9Z,12Z,15Z)); PC(20:4(6E,8Z,11Z,14Z)+=O(5)/20:0); PC(20:4(6E,8Z,11Z,14Z)+=O(5)/20:1(11Z)); PC(20:4(6E,8Z,11Z,14Z)+=O(5)/20:2(11Z,14Z)); PC(20:4(6E,8Z,11Z,14Z)+=O(5)/20:3(5Z,8Z,11Z)); PC(20:4(6E,8Z,11Z,14Z)+=O(5)/20:3(8Z,11Z,14Z)); PC(20:4(6E,8Z,11Z,14Z)+=O(5)/20:4(5Z,8Z,11Z,14Z)); PC(20:4(6E,8Z,11Z,14Z)+=O(5)/20:4(8Z,11Z,14Z,17Z)); PC(20:4(6E,8Z,11Z,14Z)+=O(5)/20:5(5Z,8Z,11Z,14Z,17Z)); PC(20:4(6E,8Z,11Z,14Z)+=O(5)/22:0); PC(20:4(6E,8Z,11Z,14Z)+=O(5)/22:1(13Z)); PC(20:4(6E,8Z,11Z,14Z)+=O(5)/22:2(13Z,16Z)); PC(20:4(6E,8Z,11Z,14Z)+=O(5)/22:3(10Z,13Z,16Z)); PC(20:4(6E,8Z,11Z,14Z)+=O(5)/22:4(7Z,10Z,13Z,16Z)); PC(20:4(6E,8Z,11Z,14Z)+=O(5)/22:5(4Z,7Z,10Z,13Z,16Z)); PC(20:4(6E,8Z,11Z,14Z)+=O(5)/22:5(7Z,10Z,13Z,16Z,19Z)); PC(20:4(6E,8Z,11Z,14Z)+=O(5)/22:6(4Z,7Z,10Z,13Z,16Z,19Z)); PC(20:4(6E,8Z,11Z,14Z)+=O(5)/24:0); PC(20:4(6E,8Z,11Z,14Z)+=O(5)/24:1(15Z)); PC(20:4(6E,8Z,11Z,14Z)+=O(5)/2:0); PC(20:4(6E,8Z,11Z,14Z)+=O(5)/DiMe(11,3)); PC(20:4(6E,8Z,11Z,14Z)+=O(5)/DiMe(11,5)); PC(20:4(6E,8Z,11Z,14Z)+=O(5)/DiMe(13,5)); PC(20:4(6E,8Z,11Z,14Z)+=O(5)/DiMe(9,3)); PC(20:4(6E,8Z,11Z,14Z)+=O(5)/DiMe(9,5)); PC(20:4(6E,8Z,11Z,14Z)+=O(5)/P-16:0); PC(20:4(6E,8Z,11Z,14Z)+=O(5)/P-18:0); PC(20:4(6E,8Z,11Z,14Z)+=O(5)/P-18:1(11Z)); PC(20:4(6E,8Z,11Z,14Z)+=O(5)/P-18:1(9Z)); PC(20:4(6E,8Z,11Z,14Z)-OH(5S)/14:0); PC(20:4(6E,8Z,11Z,14Z)-OH(5S)/14:1(9Z)); PC(20:4(6E,8Z,11Z,14Z)-OH(5S)/15:0); PC(20:4(6E,8Z,11Z,14Z)-OH(5S)/16:0); PC(20:4(6E,8Z,11Z,14Z)-OH(5S)/16:1(9Z)); PC(20:4(6E,8Z,11Z,14Z)-OH(5S)/17:0); PC(20:4(6E,8Z,11Z,14Z)-OH(5S)/18:0); PC(20:4(6E,8Z,11Z,14Z)-OH(5S)/18:1(11Z)); PC(20:4(6E,8Z,11Z,14Z)-OH(5S)/18:1(9Z)); PC(20:4(6E,8Z,11Z,14Z)-OH(5S)/18:2(9Z,12Z)); PC(20:4(6E,8Z,11Z,14Z)-OH(5S)/18:3(6Z,9Z,12Z)); PC(20:4(6E,8Z,11Z,14Z)-OH(5S)/18:3(9Z,12Z,15Z)); PC(20:4(6E,8Z,11Z,14Z)-OH(5S)/18:4(6Z,9Z,12Z,15Z)); PC(20:4(6E,8Z,11Z,14Z)-OH(5S)/20:0); PC(20:4(6E,8Z,11Z,14Z)-OH(5S)/20:1(11Z)); PC(20:4(6E,8Z,11Z,14Z)-OH(5S)/20:2(11Z,14Z)); PC(20:4(6E,8Z,11Z,14Z)-OH(5S)/20:3(5Z,8Z,11Z)); PC(20:4(6E,8Z,11Z,14Z)-OH(5S)/20:3(8Z,11Z,14Z)); PC(20:4(6E,8Z,11Z,14Z)-OH(5S)/20:4(5Z,8Z,11Z,14Z)); PC(20:4(6E,8Z,11Z,14Z)-OH(5S)/20:4(8Z,11Z,14Z,17Z)); PC(20:4(6E,8Z,11Z,14Z)-OH(5S)/20:5(5Z,8Z,11Z,14Z,17Z)); PC(20:4(6E,8Z,11Z,14Z)-OH(5S)/22:0); PC(20:4(6E,8Z,11Z,14Z)-OH(5S)/22:1(13Z)); PC(20:4(6E,8Z,11Z,14Z)-OH(5S)/22:2(13Z,16Z)); PC(20:4(6E,8Z,11Z,14Z)-OH(5S)/22:3(10Z,13Z,16Z)); PC(20:4(6E,8Z,11Z,14Z)-OH(5S)/22:4(7Z,10Z,13Z,16Z)); PC(20:4(6E,8Z,11Z,14Z)-OH(5S)/22:5(4Z,7Z,10Z,13Z,16Z)); PC(20:4(6E,8Z,11Z,14Z)-OH(5S)/22:5(7Z,10Z,13Z,16Z,19Z)); PC(20:4(6E,8Z,11Z,14Z)-OH(5S)/22:6(4Z,7Z,10Z,13Z,16Z,19Z)); PC(20:4(6E,8Z,11Z,14Z)-OH(5S)/24:0); PC(20:4(6E,8Z,11Z,14Z)-OH(5S)/24:1(15Z)); PC(20:4(6E,8Z,11Z,14Z)-OH(5S)/2:0); PC(20:4(6E,8Z,11Z,14Z)-OH(5S)/DiMe(11,3)); PC(20:4(6E,8Z,11Z,14Z)-OH(5S)/DiMe(11,5)); PC(20:4(6E,8Z,11Z,14Z)-OH(5S)/DiMe(13,5)); PC(20:4(6E,8Z,11Z,14Z)-OH(5S)/DiMe(9,3)); PC(20:4(6E,8Z,11Z,14Z)-OH(5S)/DiMe(9,5)); PC(20:4(6E,8Z,11Z,14Z)-OH(5S)/P-16:0); PC(20:4(6E,8Z,11Z,14Z)-OH(5S)/P-18:0); PC(20:4(6E,8Z,11Z,14Z)-OH(5S)/P-18:1(11Z)); PC(20:4(6E,8Z,11Z,14Z)-OH(5S)/P-18:1(9Z)); PC(20:4(6Z,8E,10E,14Z)-2OH(5S,12R)/14:0); PC(20:4(6Z,8E,10E,14Z)-2OH(5S,12R)/14:1(9Z)); PC(20:4(6Z,8E,10E,14Z)-2OH(5S,12R)/15:0); PC(20:4(6Z,8E,10E,14Z)-2OH(5S,12R)/16:0); PC(20:4(6Z,8E,10E,14Z)-2OH(5S,12R)/16:1(9Z)); PC(20:4(6Z,8E,10E,14Z)-2OH(5S,12R)/17:0); PC(20:4(6Z,8E,10E,14Z)-2OH(5S,12R)/18:0); PC(20:4(6Z,8E,10E,14Z)-2OH(5S,12R)/18:1(11Z)); PC(20:4(6Z,8E,10E,14Z)-2OH(5S,12R)/18:1(9Z)); PC(20:4(6Z,8E,10E,14Z)-2OH(5S,12R)/18:2(9Z,12Z)); PC(20:4(6Z,8E,10E,14Z)-2OH(5S,12R)/18:3(6Z,9Z,12Z)); PC(20:4(6Z,8E,10E,14Z)-2OH(5S,12R)/18:3(9Z,12Z,15Z)); PC(20:4(6Z,8E,10E,14Z)-2OH(5S,12R)/18:4(6Z,9Z,12Z,15Z)); PC(20:4(6Z,8E,10E,14Z)-2OH(5S,12R)/20:0); PC(20:4(6Z,8E,10E,14Z)-2OH(5S,12R)/20:1(11Z)); PC(20:4(6Z,8E,10E,14Z)-2OH(5S,12R)/20:2(11Z,14Z)); PC(20:4(6Z,8E,10E,14Z)-2OH(5S,12R)/20:3(5Z,8Z,11Z)); PC(20:4(6Z,8E,10E,14Z)-2OH(5S,12R)/20:3(8Z,11Z,14Z)); PC(20:4(6Z,8E,10E,14Z)-2OH(5S,12R)/20:4(5Z,8Z,11Z,14Z)); PC(20:4(6Z,8E,10E,14Z)-2OH(5S,12R)/20:4(8Z,11Z,14Z,17Z)); PC(20:4(6Z,8E,10E,14Z)-2OH(5S,12R)/20:5(5Z,8Z,11Z,14Z,17Z)); PC(20:4(6Z,8E,10E,14Z)-2OH(5S,12R)/22:0); PC(20:4(6Z,8E,10E,14Z)-2OH(5S,12R)/22:1(13Z)); PC(20:4(6Z,8E,10E,14Z)-2OH(5S,12R)/22:2(13Z,16Z)); PC(20:4(6Z,8E,10E,14Z)-2OH(5S,12R)/22:3(10Z,13Z,16Z)); PC(20:4(6Z,8E,10E,14Z)-2OH(5S,12R)/22:4(7Z,10Z,13Z,16Z)); PC(20:4(6Z,8E,10E,14Z)-2OH(5S,12R)/22:5(4Z,7Z,10Z,13Z,16Z)); PC(20:4(6Z,8E,10E,14Z)-2OH(5S,12R)/22:5(7Z,10Z,13Z,16Z,19Z)); PC(20:4(6Z,8E,10E,14Z)-2OH(5S,12R)/22:6(4Z,7Z,10Z,13Z,16Z,19Z)); PC(20:4(6Z,8E,10E,14Z)-2OH(5S,12R)/24:0); PC(20:4(6Z,8E,10E,14Z)-2OH(5S,12R)/24:1(15Z)); PC(20:4(6Z,8E,10E,14Z)-2OH(5S,12R)/2:0); PC(20:4(6Z,8E,10E,14Z)-2OH(5S,12R)/DiMe(11,3)); PC(20:4(6Z,8E,10E,14Z)-2OH(5S,12R)/DiMe(11,5)); PC(20:4(6Z,8E,10E,14Z)-2OH(5S,12R)/DiMe(13,5)); PC(20:4(6Z,8E,10E,14Z)-2OH(5S,12R)/DiMe(9,3)); PC(20:4(6Z,8E,10E,14Z)-2OH(5S,12R)/DiMe(9,5)); PC(20:4(6Z,8E,10E,14Z)-2OH(5S,12R)/P-16:0); PC(20:4(6Z,8E,10E,14Z)-2OH(5S,12R)/P-18:0); PC(20:4(6Z,8E,10E,14Z)-2OH(5S,12R)/P-18:1(11Z)); PC(20:4(6Z,8E,10E,14Z)-2OH(5S,12R)/P-18:1(9Z)); PC(20:4(7E,9E,11Z,13E)-3OH(5S,6R,15S)/14:0); PC(20:4(7E,9E,11Z,13E)-3OH(5S,6R,15S)/14:1(9Z)); PC(20:4(7E,9E,11Z,13E)-3OH(5S,6R,15S)/15:0); PC(20:4(7E,9E,11Z,13E)-3OH(5S,6R,15S)/16:0); PC(20:4(7E,9E,11Z,13E)-3OH(5S,6R,15S)/16:1(9Z)); PC(20:4(7E,9E,11Z,13E)-3OH(5S,6R,15S)/17:0); PC(20:4(7E,9E,11Z,13E)-3OH(5S,6R,15S)/18:0); PC(20:4(7E,9E,11Z,13E)-3OH(5S,6R,15S)/18:1(11Z)); PC(20:4(7E,9E,11Z,13E)-3OH(5S,6R,15S)/18:1(9Z)); PC(20:4(7E,9E,11Z,13E)-3OH(5S,6R,15S)/18:2(9Z,12Z)); PC(20:4(7E,9E,11Z,13E)-3OH(5S,6R,15S)/18:3(6Z,9Z,12Z)); PC(20:4(7E,9E,11Z,13E)-3OH(5S,6R,15S)/18:3(9Z,12Z,15Z)); PC(20:4(7E,9E,11Z,13E)-3OH(5S,6R,15S)/18:4(6Z,9Z,12Z,15Z)); PC(20:4(7E,9E,11Z,13E)-3OH(5S,6R,15S)/20:0); PC(20:4(7E,9E,11Z,13E)-3OH(5S,6R,15S)/20:1(11Z)); PC(20:4(7E,9E,11Z,13E)-3OH(5S,6R,15S)/20:2(11Z,14Z)); PC(20:4(7E,9E,11Z,13E)-3OH(5S,6R,15S)/20:3(5Z,8Z,11Z)); PC(20:4(7E,9E,11Z,13E)-3OH(5S,6R,15S)/20:3(8Z,11Z,14Z)); PC(20:4(7E,9E,11Z,13E)-3OH(5S,6R,15S)/20:4(5Z,8Z,11Z,14Z)); PC(20:4(7E,9E,11Z,13E)-3OH(5S,6R,15S)/20:4(8Z,11Z,14Z,17Z)); PC(20:4(7E,9E,11Z,13E)-3OH(5S,6R,15S)/20:5(5Z,8Z,11Z,14Z,17Z)); PC(20:4(7E,9E,11Z,13E)-3OH(5S,6R,15S)/22:0); PC(20:4(7E,9E,11Z,13E)-3OH(5S,6R,15S)/22:1(13Z)); PC(20:4(7E,9E,11Z,13E)-3OH(5S,6R,15S)/22:2(13Z,16Z)); PC(20:4(7E,9E,11Z,13E)-3OH(5S,6R,15S)/22:3(10Z,13Z,16Z)); PC(20:4(7E,9E,11Z,13E)-3OH(5S,6R,15S)/22:4(7Z,10Z,13Z,16Z)); PC(20:4(7E,9E,11Z,13E)-3OH(5S,6R,15S)/22:5(4Z,7Z,10Z,13Z,16Z)); PC(20:4(7E,9E,11Z,13E)-3OH(5S,6R,15S)/22:5(7Z,10Z,13Z,16Z,19Z)); PC(20:4(7E,9E,11Z,13E)-3OH(5S,6R,15S)/22:6(4Z,7Z,10Z,13Z,16Z,19Z)); PC(20:4(7E,9E,11Z,13E)-3OH(5S,6R,15S)/24:0); PC(20:4(7E,9E,11Z,13E)-3OH(5S,6R,15S)/24:1(15Z)); PC(20:4(7E,9E,11Z,13E)-3OH(5S,6R,15S)/2:0); PC(20:4(7E,9E,11Z,13E)-3OH(5S,6R,15S)/DiMe(11,3)); PC(20:4(7E,9E,11Z,13E)-3OH(5S,6R,15S)/DiMe(11,5)); PC(20:4(7E,9E,11Z,13E)-3OH(5S,6R,15S)/DiMe(13,5)); PC(20:4(7E,9E,11Z,13E)-3OH(5S,6R,15S)/DiMe(9,3)); PC(20:4(7E,9E,11Z,13E)-3OH(5S,6R,15S)/DiMe(9,5)); PC(20:4(7E,9E,11Z,13E)-3OH(5S,6R,15S)/P-16:0); PC(20:4(7E,9E,11Z,13E)-3OH(5S,6R,15S)/P-18:0); PC(20:4(7E,9E,11Z,13E)-3OH(5S,6R,15S)/P-18:1(11Z)); PC(20:4(7E,9E,11Z,13E)-3OH(5S,6R,15S)/P-18:1(9Z)); PC(20:4(8Z,11Z,14Z,17Z)-2OH(5S,6R)/14:0); PC(20:4(8Z,11Z,14Z,17Z)-2OH(5S,6R)/14:1(9Z)); PC(20:4(8Z,11Z,14Z,17Z)-2OH(5S,6R)/15:0); PC(20:4(8Z,11Z,14Z,17Z)-2OH(5S,6R)/16:0); PC(20:4(8Z,11Z,14Z,17Z)-2OH(5S,6R)/16:1(9Z)); PC(20:4(8Z,11Z,14Z,17Z)-2OH(5S,6R)/17:0); PC(20:4(8Z,11Z,14Z,17Z)-2OH(5S,6R)/18:0); PC(20:4(8Z,11Z,14Z,17Z)-2OH(5S,6R)/18:1(11Z)); PC(20:4(8Z,11Z,14Z,17Z)-2OH(5S,6R)/18:1(9Z)); PC(20:4(8Z,11Z,14Z,17Z)-2OH(5S,6R)/18:2(9Z,12Z)); PC(20:4(8Z,11Z,14Z,17Z)-2OH(5S,6R)/18:3(6Z,9Z,12Z)); PC(20:4(8Z,11Z,14Z,17Z)-2OH(5S,6R)/18:3(9Z,12Z,15Z)); PC(20:4(8Z,11Z,14Z,17Z)-2OH(5S,6R)/18:4(6Z,9Z,12Z,15Z)); PC(20:4(8Z,11Z,14Z,17Z)-2OH(5S,6R)/20:0); PC(20:4(8Z,11Z,14Z,17Z)-2OH(5S,6R)/20:1(11Z)); PC(20:4(8Z,11Z,14Z,17Z)-2OH(5S,6R)/20:2(11Z,14Z)); PC(20:4(8Z,11Z,14Z,17Z)-2OH(5S,6R)/20:3(5Z,8Z,11Z)); PC(20:4(8Z,11Z,14Z,17Z)-2OH(5S,6R)/20:3(8Z,11Z,14Z)); PC(20:4(8Z,11Z,14Z,17Z)-2OH(5S,6R)/20:4(5Z,8Z,11Z,14Z)); PC(20:4(8Z,11Z,14Z,17Z)-2OH(5S,6R)/20:4(8Z,11Z,14Z,17Z)); PC(20:4(8Z,11Z,14Z,17Z)-2OH(5S,6R)/20:5(5Z,8Z,11Z,14Z,17Z)); PC(20:4(8Z,11Z,14Z,17Z)-2OH(5S,6R)/22:0); PC(20:4(8Z,11Z,14Z,17Z)-2OH(5S,6R)/22:1(13Z)); PC(20:4(8Z,11Z,14Z,17Z)-2OH(5S,6R)/22:2(13Z,16Z)); PC(20:4(8Z,11Z,14Z,17Z)-2OH(5S,6R)/22:3(10Z,13Z,16Z)); PC(20:4(8Z,11Z,14Z,17Z)-2OH(5S,6R)/22:4(7Z,10Z,13Z,16Z)); PC(20:4(8Z,11Z,14Z,17Z)-2OH(5S,6R)/22:5(4Z,7Z,10Z,13Z,16Z)); PC(20:4(8Z,11Z,14Z,17Z)-2OH(5S,6R)/22:5(7Z,10Z,13Z,16Z,19Z)); PC(20:4(8Z,11Z,14Z,17Z)-2OH(5S,6R)/22:6(4Z,7Z,10Z,13Z,16Z,19Z)); PC(20:4(8Z,11Z,14Z,17Z)-2OH(5S,6R)/24:0); PC(20:4(8Z,11Z,14Z,17Z)-2OH(5S,6R)/24:1(15Z)); PC(20:4(8Z,11Z,14Z,17Z)-2OH(5S,6R)/2:0); PC(20:4(8Z,11Z,14Z,17Z)-2OH(5S,6R)/DiMe(11,3)); PC(20:4(8Z,11Z,14Z,17Z)-2OH(5S,6R)/DiMe(11,5)); PC(20:4(8Z,11Z,14Z,17Z)-2OH(5S,6R)/DiMe(13,5)); PC(20:4(8Z,11Z,14Z,17Z)-2OH(5S,6R)/DiMe(9,3)); PC(20:4(8Z,11Z,14Z,17Z)-2OH(5S,6R)/DiMe(9,5)); PC(20:4(8Z,11Z,14Z,17Z)-2OH(5S,6R)/P-16:0); PC(20:4(8Z,11Z,14Z,17Z)-2OH(5S,6R)/P-18:0); PC(20:4(8Z,11Z,14Z,17Z)-2OH(5S,6R)/P-18:1(11Z)); PC(20:4(8Z,11Z,14Z,17Z)-2OH(5S,6R)/P-18:1(9Z)); PC(20:4(8Z,11Z,14Z,17Z)/18:1(12Z)-2OH(9,10)); PC(20:4(8Z,11Z,14Z,17Z)/18:1(12Z)-O(9S,10R)); PC(20:4(8Z,11Z,14Z,17Z)/18:1(9Z)-O(12,13)); PC(20:4(8Z,11Z,14Z,17Z)/18:2(10E,12Z)+=O(9)); PC(20:4(8Z,11Z,14Z,17Z)/18:2(9Z,11E)+=O(13)); PC(20:4(8Z,11Z,14Z,17Z)/18:3(10,12,15)-OH(9)); PC(20:4(8Z,11Z,14Z,17Z)/18:3(9,11,15)-OH(13)); PC(20:4(8Z,11Z,14Z,17Z)/20:3(5Z,11Z,14Z)-O(8,9)); PC(20:4(8Z,11Z,14Z,17Z)/20:3(5Z,8Z,11Z)-O(14R,15S)); PC(20:4(8Z,11Z,14Z,17Z)/20:3(5Z,8Z,14Z)-O(11S,12R)); PC(20:4(8Z,11Z,14Z,17Z)/20:3(6,8,11)-OH(5)); PC(20:4(8Z,11Z,14Z,17Z)/20:3(8Z,11Z,14Z)-2OH(5,6)); PC(20:4(8Z,11Z,14Z,17Z)/20:3(8Z,11Z,14Z)-O(5,6)); PC(20:4(8Z,11Z,14Z,17Z)/20:4(5E,8Z,12Z,14Z)-OH(11R)); PC(20:4(8Z,11Z,14Z,17Z)/20:4(5Z,7E,11Z,14Z)-OH(9)); PC(20:4(8Z,11Z,14Z,17Z)/20:4(5Z,8Z,10E,14Z)-OH(12S)); PC(20:4(8Z,11Z,14Z,17Z)/20:4(5Z,8Z,11Z,13E)+=O(15)); PC(20:4(8Z,11Z,14Z,17Z)/20:4(5Z,8Z,11Z,13E)-OH(15S)); PC(20:4(8Z,11Z,14Z,17Z)/20:4(5Z,8Z,11Z,14Z)-OH(16R)); PC(20:4(8Z,11Z,14Z,17Z)/20:4(5Z,8Z,11Z,14Z)-OH(17)); PC(20:4(8Z,11Z,14Z,17Z)/20:4(5Z,8Z,11Z,14Z)-OH(18R)); PC(20:4(8Z,11Z,14Z,17Z)/20:4(5Z,8Z,11Z,14Z)-OH(19S)); PC(20:4(8Z,11Z,14Z,17Z)/20:4(5Z,8Z,11Z,14Z)-OH(20)); PC(20:4(8Z,11Z,14Z,17Z)/20:4(6E,8Z,11Z,13E)-2OH(5S,15S)); PC(20:4(8Z,11Z,14Z,17Z)/20:4(6E,8Z,11Z,14Z)+=O(5)); PC(20:4(8Z,11Z,14Z,17Z)/20:4(6E,8Z,11Z,14Z)-OH(5S)); PC(20:4(8Z,11Z,14Z,17Z)/20:4(6Z,8E,10E,14Z)-2OH(5S,12R)); PC(20:4(8Z,11Z,14Z,17Z)/20:4(7E,9E,11Z,13E)-3OH(5S,6R,15S)); PC(20:4(8Z,11Z,14Z,17Z)/20:4(8Z,11Z,14Z,17Z)-2OH(5S,6R)); PC(20:4(8Z,11Z,14Z,17Z)/20:5(5Z,8Z,10E,14Z,17Z)-OH(12)); PC(20:4(8Z,11Z,14Z,17Z)/20:5(5Z,8Z,11Z,14Z,16E)-OH(18)); PC(20:4(8Z,11Z,14Z,17Z)/20:5(5Z,8Z,11Z,14Z,16E)-OH(18R)); PC(20:4(8Z,11Z,14Z,17Z)/20:5(6E,8Z,11Z,14Z,17Z)-OH(5)); PC(20:4(8Z,11Z,14Z,17Z)/20:5(7Z,9Z,11E,13E,17Z)-3OH(5,6,15)); PC(20:4(8Z,11Z,14Z,17Z)/22:5(4Z,7Z,10Z,13Z,19Z)-O(16,17)); PC(20:4(8Z,11Z,14Z,17Z)/22:6(4Z,7Z,10Z,12E,16Z,19Z)-OH(14)); PC(20:4(8Z,11Z,14Z,17Z)/22:6(4Z,7Z,10Z,13E,15E,19Z)-OH(17)); PC(20:4(8Z,11Z,14Z,17Z)/22:6(4Z,7Z,11E,13Z,15E,19Z)-2OH(10S,17)); PC(20:4(8Z,11Z,14Z,17Z)/22:6(4Z,8Z,10Z,13Z,16Z,19Z)-OH(7)); PC(20:4(8Z,11Z,14Z,17Z)/22:6(5Z,7Z,10Z,13Z,16Z,19Z)-OH(4)); PC(20:4(8Z,11Z,14Z,17Z)/22:6(5Z,8E,10Z,13Z,15E,19Z)-2OH(7S, 17S)); PC(20:4(8Z,11Z,14Z,17Z)/5-iso PGF2VI); PC(20:4(8Z,11Z,14Z,17Z)/6 keto-PGF1alpha); PC(20:4(8Z,11Z,14Z,17Z)/LTE4); PC(20:4(8Z,11Z,14Z,17Z)/PGD1); PC(20:4(8Z,11Z,14Z,17Z)/PGD2); PC(20:4(8Z,11Z,14Z,17Z)/PGE1); PC(20:4(8Z,11Z,14Z,17Z)/PGE2); PC(20:4(8Z,11Z,14Z,17Z)/PGF1alpha); PC(20:4(8Z,11Z,14Z,17Z)/PGF2alpha); PC(20:4(8Z,11Z,14Z,17Z)/PGJ2); PC(20:4(8Z,11Z,14Z,17Z)/TXB2); PC(20:5(5Z,8Z,10E,14Z,17Z)-OH(12)/14:0); PC(20:5(5Z,8Z,10E,14Z,17Z)-OH(12)/14:1(9Z)); PC(20:5(5Z,8Z,10E,14Z,17Z)-OH(12)/15:0); PC(20:5(5Z,8Z,10E,14Z,17Z)-OH(12)/16:0); PC(20:5(5Z,8Z,10E,14Z,17Z)-OH(12)/16:1(9Z)); PC(20:5(5Z,8Z,10E,14Z,17Z)-OH(12)/17:0); PC(20:5(5Z,8Z,10E,14Z,17Z)-OH(12)/18:0); PC(20:5(5Z,8Z,10E,14Z,17Z)-OH(12)/18:1(11Z)); PC(20:5(5Z,8Z,10E,14Z,17Z)-OH(12)/18:1(9Z)); PC(20:5(5Z,8Z,10E,14Z,17Z)-OH(12)/18:2(9Z,12Z)); PC(20:5(5Z,8Z,10E,14Z,17Z)-OH(12)/18:3(6Z,9Z,12Z)); PC(20:5(5Z,8Z,10E,14Z,17Z)-OH(12)/18:3(9Z,12Z,15Z)); PC(20:5(5Z,8Z,10E,14Z,17Z)-OH(12)/18:4(6Z,9Z,12Z,15Z)); PC(20:5(5Z,8Z,10E,14Z,17Z)-OH(12)/20:0); PC(20:5(5Z,8Z,10E,14Z,17Z)-OH(12)/20:1(11Z)); PC(20:5(5Z,8Z,10E,14Z,17Z)-OH(12)/20:2(11Z,14Z)); PC(20:5(5Z,8Z,10E,14Z,17Z)-OH(12)/20:3(5Z,8Z,11Z)); PC(20:5(5Z,8Z,10E,14Z,17Z)-OH(12)/20:3(8Z,11Z,14Z)); PC(20:5(5Z,8Z,10E,14Z,17Z)-OH(12)/20:4(5Z,8Z,11Z,14Z)); PC(20:5(5Z,8Z,10E,14Z,17Z)-OH(12)/20:4(8Z,11Z,14Z,17Z)); PC(20:5(5Z,8Z,10E,14Z,17Z)-OH(12)/20:5(5Z,8Z,11Z,14Z,17Z)); PC(20:5(5Z,8Z,10E,14Z,17Z)-OH(12)/22:0); PC(20:5(5Z,8Z,10E,14Z,17Z)-OH(12)/22:1(13Z)); PC(20:5(5Z,8Z,10E,14Z,17Z)-OH(12)/22:2(13Z,16Z)); PC(20:5(5Z,8Z,10E,14Z,17Z)-OH(12)/22:3(10Z,13Z,16Z)); PC(20:5(5Z,8Z,10E,14Z,17Z)-OH(12)/22:4(7Z,10Z,13Z,16Z)); PC(20:5(5Z,8Z,10E,14Z,17Z)-OH(12)/22:5(4Z,7Z,10Z,13Z,16Z)); PC(20:5(5Z,8Z,10E,14Z,17Z)-OH(12)/22:5(7Z,10Z,13Z,16Z,19Z)); PC(20:5(5Z,8Z,10E,14Z,17Z)-OH(12)/22:6(4Z,7Z,10Z,13Z,16Z,19Z)); PC(20:5(5Z,8Z,10E,14Z,17Z)-OH(12)/24:0); PC(20:5(5Z,8Z,10E,14Z,17Z)-OH(12)/24:1(15Z)); PC(20:5(5Z,8Z,10E,14Z,17Z)-OH(12)/2:0); PC(20:5(5Z,8Z,10E,14Z,17Z)-OH(12)/DiMe(11,3)); PC(20:5(5Z,8Z,10E,14Z,17Z)-OH(12)/DiMe(11,5)); PC(20:5(5Z,8Z,10E,14Z,17Z)-OH(12)/DiMe(13,5)); PC(20:5(5Z,8Z,10E,14Z,17Z)-OH(12)/DiMe(9,3)); PC(20:5(5Z,8Z,10E,14Z,17Z)-OH(12)/DiMe(9,5)); PC(20:5(5Z,8Z,10E,14Z,17Z)-OH(12)/P-16:0); PC(20:5(5Z,8Z,10E,14Z,17Z)-OH(12)/P-18:0)

Protein: Choline kinase alpha (gene CHKA, UniProt P35790, HMDBP00778, locus 11q13.2); also called CHETK-alpha, CK, EK, Ethanolamine kinase (part 12 of 16)